One subsystem of S74_minglc_871_04-11-2021 (andreas-wagner-uzh/community-assembly-2022), a genome-scale metabolic model of an organism or community that the file does not name: 775 reactions (part 1 of 3).
The model file names no subsystems; reactions are grouped by the subsystem or pathway that their identifiers have in BiGG, VMH, KEGG or MetaCyc, so a group may be only a fragment of its pathway.

1. ijo1366_T_ECOLI_1392_14GLUCANtexi
   14glucan [extracellular space] -> 14glucan [periplasm]

2. ijo1366_T_ECOLI_1393_14GLUCANabcpp
   14glucan [periplasm] + H2O [cytosol] + ATP [cytosol] -> 14glucan [cytosol] + ADP [cytosol] + Phosphate [cytosol] + H+ [cytosol]

3. ijo1366_T_ECOLI_2034_SULFACtex
   sulfac [extracellular space] <-> sulfac [periplasm]

4. ijo1366_T_ECOLI_1633_SULFACabcpp
   H2O [cytosol] + ATP [cytosol] + sulfac [periplasm] -> ADP [cytosol] + Phosphate [cytosol] + H+ [cytosol] + Sulfoacetate [cytosol]

5. ECOLI_1464_ACOLIPAtex_nottransport
   acolipa [periplasm] -> acolipa [extracellular space]

6. ijo1366_T_ECOLI_1935_MALDtex
   D-Malate [extracellular space] <-> D-Malate [periplasm]

7. ijo1366_T_ECOLI_1367_MALDt2_2pp
   2 H+ [periplasm] + D-Malate [periplasm] -> 2 H+ [cytosol] + mal-D [cytosol]

8. ijo1366_T_ECOLI_1818_GLYCAtex
   Glycerate [extracellular space] <-> Glycerate [periplasm]

9. ijo1366_T_ECOLI_1819_GLYCAt2rpp
   H+ [periplasm] + Glycerate [periplasm] <-> H+ [cytosol] + glyc-R [cytosol]

10. ijo1366_T_ECOLI_1544_CTBTabcpp
   H2O [cytosol] + ATP [cytosol] + 4-(Trimethylammonio)but-2-enoate [periplasm] -> ADP [cytosol] + Phosphate [cytosol] + H+ [cytosol] + 4-(Trimethylammonio)but-2-enoate [cytosol]

11. ijo1366_T_ECOLI_1677_CTBTt2rpp
   H+ [periplasm] + 4-(Trimethylammonio)but-2-enoate [periplasm] <-> H+ [cytosol] + 4-(Trimethylammonio)but-2-enoate [cytosol]

12. ijo1366_T_ECOLI_1603_PA181abcpp
   H2O [cytosol] + ATP [cytosol] + 1,2-dioctadec-11-enoyl-sn-glycerol 3-phosphate [cytosol] -> ADP [cytosol] + Phosphate [cytosol] + H+ [cytosol] + pa181 [periplasm]

13. ijo1366_T_ECOLI_1693_DAMPtex
   dAMP [extracellular space] <-> dAMP [periplasm]

14. ijo1366_T_ECOLI_1997_ORNtex
   2,5-Diaminopentanoate [extracellular space] <-> 2,5-Diaminopentanoate [periplasm]

15. ijo1366_T_ECOLI_1596_ORNabcpp
   H2O [cytosol] + ATP [cytosol] + 2,5-Diaminopentanoate [periplasm] -> ADP [cytosol] + Phosphate [cytosol] + H+ [cytosol] + orn [cytosol]

16. ijo1366_T_ECOLI_1996_PTRCORNt7pp
   ptrc [periplasm] + orn [cytosol] <-> Putrescine [cytosol] + 2,5-Diaminopentanoate [periplasm]

17. ijo1366_T_ECOLI_1510_ARGORNt7pp
   arg-L [periplasm] + orn [cytosol] <-> L-Arginine [cytosol] + 2,5-Diaminopentanoate [periplasm]

18. ijo1366_T_ECOLI_1507_ARGt3pp
   L-Arginine [cytosol] + H+ [periplasm] -> arg-L [periplasm] + H+ [cytosol]

19. ijo1366_T_ECOLI_1508_ARGtex
   arg-L [extracellular space] <-> arg-L [periplasm]

20. ijo1366_T_ECOLI_1509_ARGabcpp
   H2O [cytosol] + ATP [cytosol] + arg-L [periplasm] -> ADP [cytosol] + Phosphate [cytosol] + L-Arginine [cytosol] + H+ [cytosol]

21. ijo1366_T_ECOLI_1476_ARGAGMt7pp
   arg-L [periplasm] + agm [cytosol] <-> L-Arginine [cytosol] + agm [periplasm]

22. ijo1366_T_ECOLI_1477_AGMtex
   agm [extracellular space] <-> agm [periplasm]

23. ijo1366_T_ECOLI_1763_FUMtex
   Fumarate [extracellular space] <-> Fumarate [periplasm]

24. ijo1366_T_ECOLI_1764_FUMt2_2pp
   2 H+ [periplasm] + Fumarate [periplasm] -> 2 H+ [cytosol] + fum [cytosol]

25. T_ECOLI_1766_SUCFUMtpp
   Succinate [cytosol] + Fumarate [periplasm] <-> succ [periplasm] + fum [cytosol]

26. ijo1366_T_ECOLI_2032_SUCCtex
   Succinate [extracellular space] <-> succ [periplasm]

27. ijo1366_T_ECOLI_1373_SUCCt2_2pp
   succ [periplasm] + 2 H+ [periplasm] -> Succinate [cytosol] + 2 H+ [cytosol]

28. ijo1366_T_ECOLI_2031_TARTRt7pp
   Succinate [cytosol] + tartr-L [periplasm] <-> succ [periplasm] + tartr-L [cytosol]

29. ijo1366_T_ECOLI_1377_SUCCt2_3pp
   succ [periplasm] + 3 H+ [periplasm] -> Succinate [cytosol] + 3 H+ [cytosol]

30. ijo1366_T_ECOLI_1879_SUCCt3pp
   Succinate [cytosol] + H+ [periplasm] -> succ [periplasm] + H+ [cytosol]

31. ijo1366_T_ECOLI_1658_CITt7pp
   Succinate [cytosol] + cit [periplasm] -> succ [periplasm] + Citrate [cytosol]

32. Citrate transport out via proton antiport (periplasm)
   H+ [periplasm] + Citrate [cytosol] -> H+ [cytosol] + cit [periplasm]

33. ijo1366_T_ECOLI_1657_CITtex
   cit [extracellular space] <-> cit [periplasm]

34. ijo1366_T_ECOLI_1765_FUMt2_3pp
   3 H+ [periplasm] + Fumarate [periplasm] -> 3 H+ [cytosol] + fum [cytosol]

35. ijo1366_T_ECOLI_1940_MALTPTtexi
   maltpt [extracellular space] -> maltpt [periplasm]

36. ijo1366_T_ECOLI_1584_MALTPTabcpp
   H2O [cytosol] + ATP [cytosol] + maltpt [periplasm] -> ADP [cytosol] + Phosphate [cytosol] + H+ [cytosol] + Maltopentaose [cytosol]

37. ijo1366_T_ECOLI_1410_2AGPE181tipp
   2agpe181 [periplasm] -> 2-Acyl-sn-glycero-3-phosphoethanolamine (n-C18:1) [cytosol]

38. ijo1366_T_ECOLI_1426_2AGPA160tipp
   2hdecg3p [periplasm] -> 2-hexadecanoyl-sn-glycerol 3-phosphate [cytosol]

39. ijo1366_T_ECOLI_2022_SBTtex
   Sorbitol [extracellular space] <-> Sorbitol [periplasm]

40. ijo1366_T_ECOLI_2001_SBTptspp
   Phosphoenolpyruvate [cytosol] + Sorbitol [periplasm] -> Pyruvate [cytosol] + sbt6p [cytosol]

41. ijo1366_T_ECOLI_1874_PYRt2rpp
   pyr [periplasm] + H+ [periplasm] <-> Pyruvate [cytosol] + H+ [cytosol]

42. ijo1366_T_ECOLI_2009_PPALtpp
   Propanal [cytosol] <-> Propanal [periplasm]

43. ijo1366_T_ECOLI_2010_PPALtex
   ppal [extracellular space] <-> Propanal [periplasm]

44. ijo1366_T_ECOLI_2014_PROGLYtex
   progly [extracellular space] <-> progly [periplasm]

45. ijo1366_T_ECOLI_1628_PROGLYabcpp
   H2O [cytosol] + ATP [cytosol] + progly [periplasm] -> ADP [cytosol] + Phosphate [cytosol] + H+ [cytosol] + L-Prolinylglycine [cytosol]

46. ijo1366_T_ECOLI_1737_FE3DCITtonex
   H+ [periplasm] + fe3dcit [extracellular space] -> H+ [cytosol] + fe3dcit [periplasm]

47. ijo1366_T_ECOLI_1553_FE3DCITabcpp
   H2O [cytosol] + ATP [cytosol] + fe3dcit [periplasm] -> ADP [cytosol] + Phosphate [cytosol] + H+ [cytosol] + 2 Citrate [cytosol] + fe3 [cytosol]

48. ijo1366_T_ECOLI_2064_UREAtex
   urea [extracellular space] <-> urea [periplasm]

49. ijo1366_T_ECOLI_2065_UREAtpp
   urea [periplasm] <-> urea [cytosol]

50. ijo1366_T_ECOLI_1998_OROTtex
   orot [extracellular space] <-> orot [periplasm]

51. ijo1366_T_ECOLI_1372_OROTt2_2pp
   2 H+ [periplasm] + orot [periplasm] -> 2 H+ [cytosol] + orot [cytosol]

52. ijo1366_T_ECOLI_1460_ACMUMtex
   acmum [extracellular space] -> acmum [periplasm]

53. ijo1366_T_ECOLI_1461_ACMUMptspp
   Phosphoenolpyruvate [cytosol] + acmum [periplasm] -> Pyruvate [cytosol] + N-acetylmuramate 6-phosphate [cytosol]

54. ijo1366_T_ECOLI_1929_LCTStex
   lcts [extracellular space] <-> LACT [periplasm]

55. ijo1366_T_ECOLI_1853_LCTStpp
   H+ [periplasm] + LACT [periplasm] <-> H+ [cytosol] + LACT [cytosol]

56. ijo1366_T_ECOLI_1852_LCTSt3ipp
   H+ [periplasm] + LACT [cytosol] -> H+ [cytosol] + LACT [periplasm]

57. ijo1366_T_ECOLI_1903_H2St1pp
   H2S [cytosol] -> h2s [periplasm]

58. ijo1366_T_ECOLI_1904_H2Stex
   h2s [extracellular space] <-> h2s [periplasm]

59. ijo1366_T_ECOLI_1957_MMETtex
   mmet [extracellular space] <-> mmet [periplasm]

60. ijo1366_T_ECOLI_1860_MMETt2pp
   H+ [periplasm] + mmet [periplasm] -> H+ [cytosol] + mmet [cytosol]

61. ijo1366_T_ECOLI_1947_MANGLYCtex
   manglyc [extracellular space] <-> manglyc [periplasm]

62. ijo1366_T_ECOLI_1948_MANGLYCptspp
   Phosphoenolpyruvate [cytosol] + manglyc [periplasm] -> Pyruvate [cytosol] + 2(alpha-D-Mannosyl-6-phosphate)-D-glycerate [cytosol]

63. ijo1366_T_ECOLI_1761_FUCtex
   fuc-L [extracellular space] <-> fuc-L [periplasm]

64. ijo1366_T_ECOLI_1762_FUCtpp
   H+ [periplasm] + fuc-L [periplasm] <-> H+ [cytosol] + fuc-L [cytosol]

65. ijo1366_T_ECOLI_1800_GLCNtex
   glcn [extracellular space] <-> glcn [periplasm]

66. ijo1366_T_ECOLI_1801_GLCNt2rpp
   H+ [periplasm] + glcn [periplasm] <-> H+ [cytosol] + glcn [cytosol]

67. ijo1366_T_ECOLI_2033_SUCRtex
   sucr [extracellular space] <-> sucr [periplasm]

68. ijo1366_T_ECOLI_2002_SUCptspp
   Phosphoenolpyruvate [cytosol] + sucr [periplasm] -> Pyruvate [cytosol] + suc6p [cytosol]

69. ijo1366_T_ECOLI_1543_CRNabcpp
   H2O [cytosol] + ATP [cytosol] + crn [periplasm] -> ADP [cytosol] + Phosphate [cytosol] + H+ [cytosol] + crn [cytosol]

70. ijo1366_T_ECOLI_1674_CRNt2rpp
   H+ [periplasm] + crn [periplasm] <-> H+ [cytosol] + crn [cytosol]

71. ijo1366_T_ECOLI_2007_PNTOtex
   pnto-R [extracellular space] <-> pnto-R [periplasm]

72. ijo1366_T_ECOLI_1969_PNTOt4pp
   pnto-R [periplasm] + na1 [periplasm] -> pnto-R [cytosol] + na1 [cytosol]

73. ijo1366_T_ECOLI_1864_NAt3pp
   H+ [periplasm] + na1 [cytosol] -> H+ [cytosol] + na1 [periplasm]

74. ijo1366_T_ECOLI_1813_GLYt4pp
   gly [periplasm] + na1 [periplasm] -> Glycine [cytosol] + na1 [cytosol]

75. ijo1366_GLYt2pp_copy2
   gly [periplasm] + H+ [periplasm] <-> Glycine [cytosol] + H+ [cytosol]

76. ijo1366_T_ECOLI_1369_NAt3_2pp
   2 H+ [periplasm] + na1 [cytosol] -> 2 H+ [cytosol] + na1 [periplasm]

77. ijo1366_T_ECOLI_1810_GLUt4pp
   glu-L [periplasm] + na1 [periplasm] -> L-Glutamate [cytosol] + na1 [cytosol]

78. ijo1366_T_ECOLI_1809_GLUt2rpp
   glu-L [periplasm] + H+ [periplasm] <-> L-Glutamate [cytosol] + H+ [cytosol]

79. ijo1366_T_ECOLI_1440_GLUABUTt7pp
   glu-L [periplasm] + 4abut [cytosol] <-> L-Glutamate [cytosol] + 4abut [periplasm]

80. ijo1366_T_ECOLI_1442_ABUTt2pp
   H+ [periplasm] + 4abut [periplasm] -> H+ [cytosol] + 4abut [cytosol]

81. ijo1366_T_ECOLI_1441_ABUTtex
   4abut [extracellular space] <-> 4abut [periplasm]

82. ijo1366_T_ECOLI_1375_NAt3_1p5pp
   3 H+ [periplasm] + 2 na1 [cytosol] -> 3 H+ [cytosol] + 2 na1 [periplasm]

83. ijo1366_T_ECOLI_1972_SERt4pp
   ser-L [periplasm] + na1 [periplasm] -> L-Serine [cytosol] + na1 [cytosol]

84. ijo1366_T_ECOLI_1877_SERt2rpp
   ser-L [periplasm] + H+ [periplasm] <-> L-Serine [cytosol] + H+ [cytosol]

85. ijo1366_T_ECOLI_1647_CAt6pp
   Ca2+ [cytosol] + na1 [periplasm] <-> ca2 [periplasm] + na1 [cytosol]

86. ijo1366_T_ECOLI_1648_CA2tex
   ca2 [extracellular space] <-> ca2 [periplasm]

87. ijo1366_T_ECOLI_1448_ACt4pp
   ac [periplasm] + na1 [periplasm] -> Acetate [cytosol] + na1 [cytosol]

88. ijo1366_T_ECOLI_1447_ACt2rpp
   ac [periplasm] + H+ [periplasm] <-> Acetate [cytosol] + H+ [cytosol]

89. ijo1366_T_ECOLI_1827_GLYCLTt4pp
   glyclt [periplasm] + na1 [periplasm] -> glyclt [cytosol] + na1 [cytosol]

90. ijo1366_T_ECOLI_1826_GLYCLTt2rpp
   H+ [periplasm] + glyclt [periplasm] <-> H+ [cytosol] + glyclt [cytosol]

91. ijo1366_T_ECOLI_1971_PROt4pp
   pro-L [periplasm] + na1 [periplasm] -> L-Proline [cytosol] + na1 [cytosol]

92. ijo1366_T_ECOLI_1871_PROt2rpp
   H+ [periplasm] + pro-L [periplasm] <-> H+ [cytosol] + L-Proline [cytosol]

93. ijo1366_T_ECOLI_1970_PPAt4pp
   ppa [periplasm] + na1 [periplasm] -> ppa [cytosol] + na1 [cytosol]

94. ijo1366_T_ECOLI_1973_THRt4pp
   thr-L [periplasm] + na1 [periplasm] -> L-Threonine [cytosol] + na1 [cytosol]

95. ijo1366_T_ECOLI_1880_THRt2pp
   H+ [periplasm] + L-Threonine [cytosol] -> H+ [cytosol] + thr-L [periplasm]

96. ijo1366_T_ECOLI_1636_THRabcpp
   H2O [cytosol] + ATP [cytosol] + thr-L [periplasm] -> ADP [cytosol] + Phosphate [cytosol] + H+ [cytosol] + L-Threonine [cytosol]

97. ijo1366_T_ECOLI_1881_THRt2rpp
   H+ [periplasm] + thr-L [periplasm] <-> H+ [cytosol] + L-Threonine [cytosol]

98. ijo1366_T_ECOLI_2039_THRtex
   thr-L [extracellular space] <-> thr-L [periplasm]

99. ijo1366_T_ECOLI_1918_INOSTt4pp
   inost [periplasm] + na1 [periplasm] -> inost [cytosol] + na1 [cytosol]

100. ijo1366_T_ECOLI_1487_ALAt4pp
   L-Alanine [periplasm] + na1 [periplasm] -> L-Alanine [cytosol] + na1 [cytosol]

101. ijo1366_ALAt2pp_copy2
   L-Alanine [periplasm] + H+ [periplasm] <-> L-Alanine [cytosol] + H+ [cytosol]

102. ijo1366_T_ECOLI_1806_GLCUR1Ptex
   glcur1p [extracellular space] <-> glcur1p [periplasm]

103. ijo1366_T_ECOLI_1785_GALTtex
   galt [extracellular space] <-> galt [periplasm]

104. ijo1366_T_ECOLI_1786_GALTptspp
   Phosphoenolpyruvate [cytosol] + galt [periplasm] -> Pyruvate [cytosol] + galt1p [cytosol]

105. ijo1366_T_ECOLI_1772_G3PStex
   g3ps [extracellular space] <-> g3ps [periplasm]

106. ijo1366_T_ECOLI_1563_G3PSabcpp
   H2O [cytosol] + ATP [cytosol] + g3ps [periplasm] -> ADP [cytosol] + Phosphate [cytosol] + H+ [cytosol] + g3ps [cytosol]

107. T_ECOLI_254_DM_4HBA
   4hba [cytosol] -> 4hba [extracellular space]

108. ijo1366_T_ECOLI_1615_PG161abcpp
   H2O [cytosol] + ATP [cytosol] + Phosphatidylglycerol (dihexadec-9-enoyl, n-C16:1) [cytosol] -> ADP [cytosol] + Phosphate [cytosol] + H+ [cytosol] + pg161 [periplasm]

109. ijo1366_T_ECOLI_1457_ACGAM1Ptex
   acgam1p [extracellular space] <-> acgam1p [periplasm]

110. ijo1366_T_ECOLI_2074_Zn2tex
   zn2 [extracellular space] <-> Zn2+ [periplasm]

111. ijo1366_T_ECOLI_1642_ZNabcpp
   H2O [cytosol] + ATP [cytosol] + Zn2+ [periplasm] -> ADP [cytosol] + Phosphate [cytosol] + Zn2+ [cytosol] + H+ [cytosol]

112. ijo1366_T_ECOLI_1896_ZN2t3pp
   Zn2+ [cytosol] + H+ [periplasm] -> Zn2+ [periplasm] + H+ [cytosol]

113. ijo1366_T_ECOLI_2075_ZN2tpp
   Zn2+ [periplasm] -> Zn2+ [cytosol]

114. ijo1366_T_ECOLI_1641_ZN2abcpp
   H2O [cytosol] + ATP [cytosol] + Zn2+ [cytosol] -> ADP [cytosol] + Phosphate [cytosol] + Zn2+ [periplasm] + H+ [cytosol]

115. ijo1366_T_ECOLI_1723_ETHAtex
   etha [extracellular space] <-> etha [periplasm]

116. ijo1366_T_ECOLI_1724_ETHAt2pp
   H+ [periplasm] + etha [periplasm] -> H+ [cytosol] + etha [cytosol]

117. ijo1366_T_ECOLI_1598_PA140abcpp
   H2O [cytosol] + ATP [cytosol] + 1,2-ditetradecanoyl-sn-glycerol 3-phosphate [cytosol] -> ADP [cytosol] + Phosphate [cytosol] + H+ [cytosol] + pa140 [periplasm]

118. ijo1366_T_ECOLI_1414_2AGPG160tipp
   2agpg160 [periplasm] -> 2-Acyl-sn-glycero-3-phosphoglycerol (n-C16:0) [cytosol]

119. ijo1366_T_ECOLI_1455_ACGAtex
   acgam [extracellular space] <-> acgam [periplasm]

120. ijo1366_T_ECOLI_1456_ACGAptspp
   Phosphoenolpyruvate [cytosol] + acgam [periplasm] -> Pyruvate [cytosol] + acgam6p [cytosol]

121. ijo1366_T_ECOLI_1725_ETHSO3tex
   ethso3 [extracellular space] <-> ethso3 [periplasm]

122. ijo1366_T_ECOLI_1550_ETHSO3abcpp
   H2O [cytosol] + ATP [cytosol] + ethso3 [periplasm] -> ADP [cytosol] + Phosphate [cytosol] + H+ [cytosol] + Ethanesulfonate [cytosol]

123. ijo1366_T_ECOLI_1750_FORtex
   for [extracellular space] <-> for [periplasm]

124. ECOLI_1752_FDH4pp_nottransport
   for [periplasm] + 2 H+ [cytosol] + Q [cytosol] -> CO2 [cytosol] + H+ [periplasm] + QH2 [cytosol]

125. ijo1366_ECOLI_1987_NO3R1bpp_nottransport
   Nitrate [periplasm] + QH2 [cytosol] -> H2O [periplasm] + Nitrite [periplasm] + Q [cytosol]

126. ijo1366_T_ECOLI_1366_NTRIR4pp
   2 H+ [periplasm] + Nitrite [periplasm] + 3 Menaquinol [cytosol] -> 2 H2O [periplasm] + 3 mql7 [cytosol] + nh4 [periplasm]

127. ijo1366_T_ECOLI_1360_HYD2pp
   2 H+ [cytosol] + H2 [cytosol] + mql7 [cytosol] -> 2 H+ [periplasm] + Menaquinol [cytosol]

128. ijo1366_ECOLI_1709_DMSOR1pp_nottransport
   Menaquinol [cytosol] + DMSO [periplasm] -> H2O [periplasm] + Methyl sulfide [periplasm] + mql7 [cytosol]

129. ijo1366_T_ECOLI_1707_DMStex
   dms [extracellular space] <-> Methyl sulfide [periplasm]

130. ijo1366_T_ECOLI_1379_NADH17pp
   NADH [cytosol] + 4 H+ [cytosol] + mql7 [cytosol] -> NAD [cytosol] + 3 H+ [periplasm] + Menaquinol [cytosol]

131. ijo1366_ECOLI_1963_NO3R2bpp_nottransport
   Nitrate [periplasm] + Menaquinol [cytosol] -> H2O [periplasm] + Nitrite [periplasm] + mql7 [cytosol]

132. ijo1366_T_ECOLI_1866_NO2t2rpp
   H+ [periplasm] + Nitrite [periplasm] <-> H+ [cytosol] + no2 [cytosol]

133. ijo1366_T_ECOLI_1984_NO3t7pp
   no2 [cytosol] + Nitrate [periplasm] -> Nitrite [periplasm] + no3 [cytosol]

134. ijo1366_T_ECOLI_1371_NTRIR3pp
   2 H+ [periplasm] + Nitrite [periplasm] + 3 QH2 [cytosol] -> 2 H2O [periplasm] + 3 Q [cytosol] + nh4 [periplasm]

135. ijo1366_ECOLI_1798_GLCDpp_nottransport
   H2O [periplasm] + glc-D [periplasm] + Q [cytosol] -> H+ [periplasm] + glcn [periplasm] + QH2 [cytosol]

136. ijo1366_T_ECOLI_1378_CYTBO3_4pp
   0.5 O2 [cytosol] + 4 H+ [cytosol] + QH2 [cytosol] -> H2O [cytosol] + 4 H+ [periplasm] + Q [cytosol]

137. ijo1366_T_ECOLI_1380_NADH16pp
   NADH [cytosol] + 4 H+ [cytosol] + Q [cytosol] -> NAD [cytosol] + 3 H+ [periplasm] + QH2 [cytosol]

138. ijo1366_T_ECOLI_1365_NO3R1pp
   2 H+ [cytosol] + no3 [cytosol] + QH2 [cytosol] -> H2O [cytosol] + 2 H+ [periplasm] + no2 [cytosol] + Q [cytosol]

139. ijo1366_T_ECOLI_1361_HYD1pp
   2 H+ [cytosol] + H2 [cytosol] + Q [cytosol] -> 2 H+ [periplasm] + QH2 [cytosol]

140. ijo1366_T_ECOLI_1359_CYTBDpp
   0.5 O2 [cytosol] + 2 H+ [cytosol] + QH2 [cytosol] -> H2O [cytosol] + 2 H+ [periplasm] + Q [cytosol]

141. Formate dehydrogenase (quinone-8) (periplasm)
   for [periplasm] + 2 H+ [cytosol] + Q [cytosol] -> co2 [periplasm] + H+ [periplasm] + QH2 [cytosol]

142. ijo1366_T_ECOLI_1985_NO2tex
   no2 [extracellular space] <-> Nitrite [periplasm]

143. ijo1366_T_ECOLI_1364_NO3R2pp
   2 H+ [cytosol] + no3 [cytosol] + Menaquinol [cytosol] -> H2O [cytosol] + 2 H+ [periplasm] + no2 [cytosol] + mql7 [cytosol]

144. ECOLI_1751_FDH5pp_nottransport
   for [periplasm] + 2 H+ [cytosol] + mql7 [cytosol] -> CO2 [cytosol] + H+ [periplasm] + Menaquinol [cytosol]

145. ijo1366_T_ECOLI_1363_CYTBD2pp
   0.5 O2 [cytosol] + 2 H+ [cytosol] + Menaquinol [cytosol] -> H2O [cytosol] + 2 H+ [periplasm] + mql7 [cytosol]

146. Formate Dehydrogenase (menaquinone-8) (periplasm)
   for [periplasm] + 2 H+ [cytosol] + mql7 [cytosol] -> co2 [periplasm] + H+ [periplasm] + Menaquinol [cytosol]

147. ijo1366_ECOLI_1863_TMAOR1pp_nottransport
   H+ [periplasm] + tmao [periplasm] + Menaquinol [cytosol] -> H2O [periplasm] + tma [periplasm] + mql7 [cytosol]

148. ijo1366_T_ECOLI_2043_TMAtex
   tma [extracellular space] <-> tma [periplasm]

149. ijo1366_T_ECOLI_1753_FORt2pp
   for [periplasm] + H+ [periplasm] -> for [cytosol] + H+ [cytosol]

150. ijo1366_T_ECOLI_1749_FORtppi
   for [cytosol] -> for [periplasm]

151. ijo1366_T_ECOLI_1823_GLYC3Ptex
   glyc3p [extracellular space] <-> glyc3p [periplasm]

152. ijo1366_T_ECOLI_1569_GLYC3Pabcpp
   H2O [cytosol] + ATP [cytosol] + glyc3p [periplasm] -> ADP [cytosol] + Phosphate [cytosol] + H+ [cytosol] + Glycerol-3-phosphate [cytosol]

153. ijo1366_T_ECOLI_1824_GLYC3Pt6pp
   Phosphate [cytosol] + glyc3p [periplasm] -> Phosphate [periplasm] + Glycerol-3-phosphate [cytosol]

154. ijo1366_T_ECOLI_1976_NH4tex
   nh4 [extracellular space] <-> nh4 [periplasm]

155. ijo1366_T_ECOLI_1730_FALDtex
   fald [extracellular space] <-> fald [periplasm]

156. ijo1366_T_ECOLI_1731_FALDtpp
   fald [periplasm] <-> Formaldehyde [cytosol]

157. ijo1366_T_ECOLI_2016_PSERtex
   pser-L [extracellular space] <-> pser-L [periplasm]

158. ijo1366_T_ECOLI_1936_MALtex
   mal-L [extracellular space] <-> mal-L [periplasm]

159. ijo1366_T_ECOLI_1376_MALt2_3pp
   3 H+ [periplasm] + mal-L [periplasm] -> 3 H+ [cytosol] + L-Malate [cytosol]

160. L-malate transport out via proton antiport (periplasm)
   H+ [periplasm] + L-Malate [cytosol] -> H+ [cytosol] + mal-L [periplasm]

161. ijo1366_T_ECOLI_1368_MALt2_2pp
   2 H+ [periplasm] + mal-L [periplasm] -> 2 H+ [cytosol] + L-Malate [cytosol]

162. ijo1366_T_ECOLI_1650_CBL1tonex
   H+ [periplasm] + cbl1 [extracellular space] -> H+ [cytosol] + cbl1 [periplasm]

163. ijo1366_T_ECOLI_1525_CBL1abcpp
   H2O [cytosol] + ATP [cytosol] + cbl1 [periplasm] -> ADP [cytosol] + Phosphate [cytosol] + H+ [cytosol] + cbl1 [cytosol]

164. ijo1366_T_ECOLI_1687_CYStex
   cys-L [extracellular space] <-> cys-L [periplasm]

165. ijo1366_T_ECOLI_1549_CYSabcpp
   H2O [cytosol] + ATP [cytosol] + cys-L [periplasm] -> ADP [cytosol] + Phosphate [cytosol] + H+ [cytosol] + L-Cysteine [cytosol]

166. ijo1366_T_ECOLI_1548_CYSabc2pp
   H2O [cytosol] + ATP [cytosol] + L-Cysteine [cytosol] -> ADP [cytosol] + Phosphate [cytosol] + H+ [cytosol] + cys-L [periplasm]

167. ijo1366_T_ECOLI_1686_CYStpp
   L-Cysteine [cytosol] -> cys-L [periplasm]

168. T_ECOLI_1739_FE3HOXUtex
   H+ [periplasm] + fe3hox-un [cytosol] -> H+ [cytosol] + fe3hox-un [periplasm]

169. T_ECOLI_1740_FE3HOXUtpp
   H+ [periplasm] + fe3hox-un [periplasm] -> H+ [cytosol] + fe3hox-un [extracellular space]

170. Fe(III)hydroxamate unloaded secretion (extracellular)
   H+ [periplasm] + fe3hox-un [periplasm] -> H+ [cytosol] + fe3hox-un [extracellular space]

171. ijo1366_T_ECOLI_1779_GALCTtex
   galct-D [extracellular space] <-> galct-D [periplasm]

172. ijo1366_T_ECOLI_1780_GALCTt2rpp
   H+ [periplasm] + galct-D [periplasm] <-> H+ [cytosol] + galct-D [cytosol]

173. ijo1366_T_ECOLI_1685_CYSDtex
   cys-D [extracellular space] <-> D-Cysteine [periplasm]

174. ijo1366_T_ECOLI_1547_CYSDabcpp
   H2O [cytosol] + ATP [cytosol] + D-Cysteine [periplasm] -> ADP [cytosol] + Phosphate [cytosol] + H+ [cytosol] + D-Cysteine [cytosol]

175. ijo1366_T_ECOLI_1828_GMPtex
   gmp [extracellular space] <-> gmp [periplasm]

176. ijo1366_T_ECOLI_1775_GALBDtex
   gal-bD [extracellular space] <-> gal-bD [periplasm]

177. ijo1366_T_ECOLI_1604_PE120abcpp
   H2O [cytosol] + ATP [cytosol] + Phosphatidylethanolamine (didodecanoyl, n-C12:0) [cytosol] -> ADP [cytosol] + Phosphate [cytosol] + H+ [cytosol] + pe120 [periplasm]

178. ijo1366_T_ECOLI_1662_CO2tpp
   co2 [periplasm] <-> CO2 [cytosol]

179. ijo1366_T_ECOLI_2070_XMPtex
   xmp [extracellular space] <-> xmp [periplasm]

180. ijo1366_T_ECOLI_1387_12DGR181tipp
   12dgr181 [periplasm] -> 1,2-Diacyl-sn-glycerol (dioctadec-11-enoyl, n-C18:1) [cytosol]

181. ijo1366_T_ECOLI_1425_2AGPA161tipp
   2hdec9eg3p [periplasm] -> 2-hexadec-9-enoyl-sn-glycerol 3-phosphate [cytosol]

182. ijo1366_T_ECOLI_2018_PYRtex
   Pyruvate [extracellular space] <-> pyr [periplasm]

183. ijo1366_T_ECOLI_2046_TRPtex
   trp-L [extracellular space] <-> trp-L [periplasm]

184. ijo1366_T_ECOLI_1885_TRPt2rpp
   trp-L [periplasm] + H+ [periplasm] <-> L-Tryptophan [cytosol] + H+ [cytosol]

185. ijo1366_T_ECOLI_2015_PSCLYStex
   psclys [extracellular space] <-> psclys [periplasm]

186. ijo1366_T_ECOLI_1872_PSCLYSt2pp
   H+ [periplasm] + psclys [periplasm] -> H+ [cytosol] + Psicoselysine [cytosol]

187. ijo1366_T_ECOLI_1413_2AGPG141tipp
   2agpg141 [periplasm] -> 2-Acyl-sn-glycero-3-phosphoglycerol (n-C14:1) [cytosol]

188. ijo1366_ECOLI_1497_AGM3Pt2pp_nottransport
   H+ [periplasm] + anhgm3p [periplasm] -> H+ [cytosol] + N-Acetyl-D-glucosamine(anhydrous)N-Acetylmuramyl-tripeptide [cytosol]

189. ijo1366_T_ECOLI_1390_12PPDStex
   12ppd-S [extracellular space] <-> 12ppd-S [periplasm]

190. ijo1366_T_ECOLI_1391_12PPDStpp
   12ppd-S [periplasm] <-> 12ppd-S [cytosol]

191. ijo1366_T_ECOLI_2023_DSERtex
   ser-D [extracellular space] <-> ser-D [periplasm]

192. ijo1366_T_ECOLI_1876_DSERt2pp
   H+ [periplasm] + ser-D [periplasm] -> H+ [cytosol] + ser-D [cytosol]

193. ijo1366_T_ECOLI_1622_PGP161abcpp
   H2O [cytosol] + ATP [cytosol] + Phosphatidylglycerophosphate (dihexadec-9-enoyl, n-C16:1) [cytosol] -> ADP [cytosol] + Phosphate [cytosol] + H+ [cytosol] + pgp161 [periplasm]

194. ijo1366_T_ECOLI_1776_GALtex
   gal [extracellular space] <-> gal [periplasm]

195. ijo1366_T_ECOLI_1564_GALabcpp
   H2O [cytosol] + ATP [cytosol] + gal [periplasm] -> ADP [cytosol] + Phosphate [cytosol] + H+ [cytosol] + gal [cytosol]

196. ijo1366_T_ECOLI_1777_GALt2pp
   H+ [periplasm] + gal [periplasm] -> H+ [cytosol] + gal [cytosol]

197. ijo1366_T_ECOLI_1433_3CMPtex
   3'-CMP [extracellular space] <-> 3cmp [periplasm]

198. ijo1366_T_ECOLI_1655_CHLtex
   chol [extracellular space] <-> chol [periplasm]

199. ijo1366_T_ECOLI_1528_CHLabcpp
   H2O [cytosol] + ATP [cytosol] + chol [periplasm] -> ADP [cytosol] + Phosphate [cytosol] + H+ [cytosol] + chol [cytosol]

200. ijo1366_T_ECOLI_1656_CHLt2pp
   H+ [periplasm] + chol [periplasm] -> H+ [cytosol] + chol [cytosol]

201. ijo1366_T_ECOLI_1927_4PEPTtex
   LalaDgluMdapDala [extracellular space] <-> LalaDgluMdapDala [periplasm]

202. ijo1366_ECOLI_1928_4PEPTabcpp_nottransport
   H2O [cytosol] + ATP [cytosol] + LalaDgluMdapDala [periplasm] -> ADP [cytosol] + Phosphate [cytosol] + H+ [cytosol] + L-alanine-D-glutamate-meso-2,6-diaminoheptanedioate-D-alanine [cytosol]

203. ijo1366_T_ECOLI_1453_ACGALtex
   acgal [extracellular space] <-> acgal [periplasm]

204. ijo1366_T_ECOLI_1978_NI2tex
   ni2 [extracellular space] <-> ni2 [periplasm]

205. ijo1366_T_ECOLI_1595_NI2uabcpp
   H2O [cytosol] + ATP [cytosol] + ni2 [periplasm] -> ADP [cytosol] + Phosphate [cytosol] + H+ [cytosol] + ni2 [cytosol]

206. ijo1366_T_ECOLI_1594_NI2abcpp
   H2O [cytosol] + ATP [cytosol] + ni2 [cytosol] -> ADP [cytosol] + Phosphate [cytosol] + H+ [cytosol] + ni2 [periplasm]

207. ijo1366_T_ECOLI_1979_NI2tpp
   ni2 [periplasm] -> ni2 [cytosol]

208. ijo1366_T_ECOLI_1865_NI2t3pp
   H+ [periplasm] + ni2 [cytosol] -> H+ [cytosol] + ni2 [periplasm]

209. ijo1366_T_ECOLI_1726_ETOHtex
   etoh [extracellular space] <-> etoh [periplasm]

210. T_ECOLI_1727_ETOHt2rpp
   H+ [periplasm] + etoh [periplasm] <-> H+ [cytosol] + etoh [cytosol]

211. Ethanol reversible transport via diffusion (periplasm)
   etoh [periplasm] <-> etoh [cytosol]

212. ijo1366_T_ECOLI_1398_23CGMPtex
   23cgmp [extracellular space] <-> 23cgmp [periplasm]

213. ijo1366_T_ECOLI_1597_PA120abcpp
   H2O [cytosol] + ATP [cytosol] + 1,2-didodecanoyl-sn-glycerol 3-phosphate [cytosol] -> ADP [cytosol] + Phosphate [cytosol] + H+ [cytosol] + pa120 [periplasm]

214. T_ECOLI_1115_DM_OXAM
   oxam [cytosol] -> oxam [extracellular space]

215. ijo1366_T_ECOLI_1612_PG140abcpp
   H2O [cytosol] + ATP [cytosol] + Phosphatidylglycerol (ditetradecanoyl, n-C14:0) [cytosol] -> ADP [cytosol] + Phosphate [cytosol] + H+ [cytosol] + pg140 [periplasm]

216. ijo1366_T_ECOLI_1458_ACMANAtex
   acmana [extracellular space] <-> acmana [periplasm]

217. ijo1366_T_ECOLI_1459_ACMANAptspp
   Phosphoenolpyruvate [cytosol] + acmana [periplasm] -> Pyruvate [cytosol] + acmanap [cytosol]

218. ijo1366_T_ECOLI_1419_DDGLCNtex
   2ddglcn [extracellular space] <-> 2ddglcn [periplasm]

219. ijo1366_T_ECOLI_1420_DDGLCNt2rpp
   H+ [periplasm] + 2ddglcn [periplasm] <-> H+ [cytosol] + 2ddglcn [cytosol]

220. ijo1366_T_ECOLI_1773_G6Ptex
   g6p [extracellular space] <-> g6p [periplasm]

221. ijo1366_T_ECOLI_1774_G6Pt6_2pp
   2 Phosphate [cytosol] + g6p [periplasm] -> 2 Phosphate [periplasm] + D-glucose-6-phosphate [cytosol]

222. ijo1366_T_ECOLI_1617_PG181abcpp
   H2O [cytosol] + ATP [cytosol] + Phosphatidylglycerol (dioctadec-11-enoyl, n-C18:1) [cytosol] -> ADP [cytosol] + Phosphate [cytosol] + H+ [cytosol] + pg181 [periplasm]

223. ijo1366_T_ECOLI_1990_O2tex
   o2 [extracellular space] <-> O2 [periplasm]

224. ijo1366_T_ECOLI_1682_CYANtex
   cyan [extracellular space] <-> cyan [periplasm]

225. ijo1366_T_ECOLI_1911_HYXNtex
   hxan [extracellular space] <-> hxan [periplasm]

226. ijo1366_T_ECOLI_1912_HYXNtpp
   hxan [periplasm] <-> HYXN [cytosol]

227. ijo1366_T_ECOLI_1451_ACALDtex
   Acetaldehyde [extracellular space] <-> acald [periplasm]

228. ijo1366_T_ECOLI_1452_ACALDtpp
   acald [periplasm] <-> Acetaldehyde [cytosol]

229. ijo1366_T_ECOLI_1606_PE141abcpp
   H2O [cytosol] + ATP [cytosol] + Phosphatidylethanolamine (ditetradec-7-enoyl, n-C14:1) [cytosol] -> ADP [cytosol] + Phosphate [cytosol] + H+ [cytosol] + pe141 [periplasm]

230. ijo1366_T_ECOLI_1683_CYNTtex
   cynt [extracellular space] <-> cynt [periplasm]

231. ijo1366_T_ECOLI_1684_CYNTt2pp
   H+ [periplasm] + cynt [periplasm] -> H+ [cytosol] + cynt [cytosol]

232. ijo1366_T_ECOLI_1437_HPPPNtex
   3hpppn [extracellular space] <-> 3hpppn [periplasm]

233. ijo1366_T_ECOLI_1438_HPPPNt2rpp
   3hpppn [periplasm] + H+ [periplasm] <-> 3-(3-hydroxy-phenyl)propionate [cytosol] + H+ [cytosol]

234. ijo1366_T_ECOLI_1841_HOMt2pp
   H+ [periplasm] + hom-L [cytosol] -> H+ [cytosol] + hom-L [periplasm]

235. ijo1366_T_ECOLI_1909_HOMtex
   hom-L [extracellular space] <-> hom-L [periplasm]

236. ijo1366_T_ECOLI_1757_FRULYStex
   frulys [extracellular space] <-> frulys [periplasm]

237. ijo1366_T_ECOLI_1758_FRULYSt2pp
   H+ [periplasm] + frulys [periplasm] -> H+ [cytosol] + Fructoselysine [cytosol]

238. ijo1366_T_ECOLI_1787_GALURtex
   galur [extracellular space] <-> galur [periplasm]

239. ijo1366_T_ECOLI_1788_GALURt2rpp
   H+ [periplasm] + galur [periplasm] <-> H+ [cytosol] + galur [cytosol]

240. ijo1366_T_ECOLI_1789_GAMtex
   gam [extracellular space] <-> gam [periplasm]

241. ijo1366_T_ECOLI_1790_GAMptspp
   Phosphoenolpyruvate [cytosol] + gam [periplasm] -> Pyruvate [cytosol] + gam6p [cytosol]

242. ijo1366_T_ECOLI_1804_GLCURtex
   Glucuronate [extracellular space] <-> glcur [periplasm]

243. ijo1366_T_ECOLI_1805_GLCURt2rpp
   H+ [periplasm] + glcur [periplasm] <-> H+ [cytosol] + glcur [cytosol]

244. ijo1366_T_ECOLI_2028_SO3tex
   so3 [extracellular space] <-> so3 [periplasm]

245. ijo1366_T_ECOLI_1908_HIStex
   his-L [extracellular space] <-> his-L [periplasm]

246. ijo1366_T_ECOLI_1840_HISt2rpp
   H+ [periplasm] + his-L [periplasm] <-> H+ [cytosol] + L-Histidine [cytosol]

247. ijo1366_T_ECOLI_1573_HISabcpp
   H2O [cytosol] + ATP [cytosol] + his-L [periplasm] -> ADP [cytosol] + Phosphate [cytosol] + H+ [cytosol] + L-Histidine [cytosol]

248. ijo1366_T_ECOLI_1626_PIuabcpp
   H2O [cytosol] + ATP [cytosol] + Phosphate [periplasm] -> ADP [cytosol] + 2 Phosphate [cytosol] + H+ [cytosol]

249. ijo1366_T_ECOLI_1680_CU2tex
   cu2 [extracellular space] <-> cu2 [periplasm]

250. ijo1366_T_ECOLI_1681_CU2tpp
   cu2 [periplasm] -> cu2 [cytosol]

251. ijo1366_T_ECOLI_1546_CU2abcpp
   H2O [cytosol] + ATP [cytosol] + cu2 [cytosol] -> ADP [cytosol] + Phosphate [cytosol] + H+ [cytosol] + cu2 [periplasm]

252. ijo1366_T_ECOLI_1811_GLYtex
   gly [extracellular space] <-> gly [periplasm]

253. ijo1366_T_ECOLI_1812_GLYt2pp
   gly [periplasm] + H+ [periplasm] -> Glycine [cytosol] + H+ [cytosol]

254. ijo1366_T_ECOLI_2071_XTSNtex
   xtsn [extracellular space] <-> xtsn [periplasm]

255. ijo1366_T_ECOLI_1893_XTSNt2rpp
   H+ [periplasm] + xtsn [periplasm] <-> H+ [cytosol] + xtsn [cytosol]

256. ijo1366_T_ECOLI_2067_VALtex
   val-L [extracellular space] <-> L-Valine [periplasm]

257. ijo1366_T_ECOLI_1891_VALt2rpp
   H+ [periplasm] + L-Valine [periplasm] <-> H+ [cytosol] + L-Valine [cytosol]

258. ijo1366_T_ECOLI_1639_VALabcpp
   H2O [cytosol] + ATP [cytosol] + L-Valine [periplasm] -> ADP [cytosol] + Phosphate [cytosol] + H+ [cytosol] + L-Valine [cytosol]

259. ijo1366_T_ECOLI_1910_HXAtex
   hxa [extracellular space] <-> hxa [periplasm]

260. ijo1366_ECOLI_1533_FACOAL60t2pp_nottransport
   ATP [cytosol] + CoA [cytosol] + H+ [periplasm] + hxa [periplasm] -> PPi [cytosol] + AMP [cytosol] + H+ [cytosol] + hxcoa [cytosol]

261. ijo1366_T_ECOLI_1842_HEXt2rpp
   H+ [periplasm] + hxa [periplasm] <-> H+ [cytosol] + hxa [cytosol]

262. ijo1366_T_ECOLI_1406_2AGPE141tipp
   2agpe141 [periplasm] -> 2-Acyl-sn-glycero-3-phosphoethanolamine (n-C14:1) [cytosol]

263. ijo1366_T_ECOLI_1625_PHEMEabcpp
   H2O [cytosol] + ATP [cytosol] + Heme [cytosol] -> ADP [cytosol] + Phosphate [cytosol] + pheme [periplasm] + H+ [cytosol]

264. ijo1366_T_ECOLI_2005_PHEMEtiex
   pheme [periplasm] -> pheme [extracellular space]

265. ijo1366_T_ECOLI_1400_23DAPPAtex
   23dappa [extracellular space] <-> 23dappa [periplasm]

266. ijo1366_T_ECOLI_1401_23DAPPAt2pp
   H+ [periplasm] + 23dappa [periplasm] -> H+ [cytosol] + 2,3-Diaminopropionate [cytosol]

267. ijo1366_T_ECOLI_1924_L_LACtex
   lac-L [extracellular space] <-> lac-L [periplasm]

268. ijo1366_T_ECOLI_1851_L_LACt2rpp
   H+ [periplasm] + lac-L [periplasm] <-> H+ [cytosol] + lac-L [cytosol]

Subsystem: Transport